# Cardiolipin Biosynthesis CL(10:0/a-13:0/i-21:0/23:0) (SMP0179578, PW181270)

Organism: Homo sapiens
Category: Metabolic

## Summary
Cardiolipin (CL) is an important component of the inner mitochondrial membrane where it constitutes about 20% of the total lipid composition. It is essential for the optimal function of numerous enzymes that are involved in mitochondrial energy metabolism (Wikipedia). Cardiolipin biosynthesis occurs mainly in the mitochondria, but there also exists an alternative synthesis route for CDP-diacylglycerol that takes place in the endoplasmic reticulum. This second route may supplement this pathway. All membrane-localized enzymes are coloured dark green in the image. First, dihydroxyacetone phosphate (or glycerone phosphate) from glycolysis is used by the cytosolic enzyme glycerol-3-phosphate dehydrogenase [NAD(+)] to synthesize sn-glycerol 3-phosphate. Second, the mitochondrial outer membrane enzyme glycerol-3-phosphate acyltransferase esterifies an acyl-group to the sn-1 position of sn-glycerol 3-phosphate to form 1-acyl-sn-glycerol 3-phosphate (lysophosphatidic acid or LPA). Third, the enzyme 1-acyl-sn-glycerol-3-phosphate acyltransferase converts LPA into phosphatidic acid (PA or 1,2-diacyl-sn-glycerol 3-phosphate) by esterifying an acyl-group to the sn-2 position of the glycerol backbone. PA is then transferred to the inner mitochondrial membrane to continue cardiolipin synthesis. Fourth, magnesium-dependent phosphatidate cytidylyltransferase catalyzes the conversion of PA into CDP-diacylglycerol. Fifth, CDP-diacylglycerol--glycerol-3-phosphate 3-phosphatidyltransferase synthesizes phosphatidylglycerophosphate (PGP). Sixth, phosphatidylglycerophosphatase and protein-tyrosine phosphatase dephosphorylates PGP to form phosphatidylglycerol (PG). Last, cardiolipin synthase catalyzes the synthesis of cardiolipin by transferring a phosphatidyl group from a second CDP-diacylglycerol to PG. It requires a divalent metal cation cofactor.

## References
PMID 16678169, PMID 21173190, PMID 22409430, PMID 18238778, PMID 24549054, PMID 7772607, PMID 14702039, PMID 17974005